Organism: Homo sapiens
Category: Metabolic

Summary
A triglyceride (TG, triacylglycerol, TAG, or triacylglyceride) is an ester derived from glycerol and three fatty acids. Triglycerides are the main constituents of body fat in humans and other animals, as well as vegetable fat. They are also present in the blood to enable the bidirectional transference of adipose fat and blood glucose from the liver, and are a major component of human skin oils. (Wikipedia) De novo biosynthesis of triglycerides is also known as the phosphatidic acid pathway, and it is mainly associated with the liver and adipose tissue. All membrane-localized enzymes are coloured dark green in the image. First, dihydroxyacetone phosphate (or glycerone phosphate) from glycolysis is used by the cytosolic enzyme glycerol-3-phosphate dehydrogenase [NAD(+)] to synthesize sn-glycerol 3-phosphate. Second, the mitochondrial outer membrane enzyme glycerol-3-phosphate acyltransferase esterifies an acyl-group to the sn-1 position of sn-glycerol 3-phosphate to form 1-acyl-sn-glycerol 3-phosphate (lysophosphatidic acid or LPA). The next three steps are localized to the endoplasmic reticulum membrane. The enzyme 1-acyl-sn-glycerol-3-phosphate acyltransferase converts LPA into phosphatidic acid (1,2-diacyl-sn-glycerol 3-phosphate) by esterifying an acyl-group to the sn-2 position of the glycerol backbone. Next, magnesium-dependent phosphatidate phosphatase catalyzes the conversion of phosphatidic acid into diacylglycerol. Last, the enzyme diacylglycerol O-acyltransferase synthesizes triacylglycerol from diacylglycerol and a fatty acyl-CoA.

Steps
1. NADH + Dihydroxyacetone phosphate + Hydrogen Ion => NAD + Glycerol 3-phosphate; enzyme: Glycerol-3-phosphate dehydrogenase [NAD(+)], cytoplasmic (GPD1)
2. Docosanoyl-CoA + Glycerol 3-phosphate => Coenzyme A + LPA(22:0/0:0); enzyme: Glycerol-3-phosphate acyltransferase 1, mitochondrial (GPAM)
3. Isopentadecanoyl-CoA + LPA(22:0/0:0) => Coenzyme A + PA(22:0/i-15:0); enzyme: 1-acyl-sn-glycerol-3-phosphate acyltransferase alpha (AGPAT1)
4. PA(22:0/i-15:0) + Water => DG(22:0/i-15:0/0:0) + Phosphate; enzyme: Phosphatidate phosphatase LPIN1 (LPIN1)
5. Anteisopentadecanoyl-CoA + DG(22:0/i-15:0/0:0) => Coenzyme A + TG(22:0/i-15:0/a-15:0); enzyme: Diacylglycerol O-acyltransferase 1 (DGAT1)

Linked pathways
Glycolysis via Dihydroxyacetone phosphate

Proteins
Glycerol-3-phosphate acyltransferase 1, mitochondrial (GPAM, Q9HCL2); Glycerol-3-phosphate dehydrogenase [NAD(+)], cytoplasmic (GPD1, P21695); 1-acyl-sn-glycerol-3-phosphate acyltransferase alpha (AGPAT1, Q99943); Diacylglycerol O-acyltransferase 1 (DGAT1, O75907); Phosphatidate phosphatase LPIN1 (LPIN1, Q14693)

Metabolites
Anteisopentadecanoyl-CoA; Coenzyme A; DG(22:0/i-15:0/0:0); Dihydroxyacetone phosphate; Docosanoyl-CoA; Glycerol 3-phosphate; Hydrogen Ion; Isopentadecanoyl-CoA; LPA(22:0/0:0); NAD; NADH; PA(22:0/i-15:0); Phosphate; TG(22:0/i-15:0/a-15:0); Water

References
PMID 18238778, PMID 21873652, PMID 16214399, PMID 8944226, PMID 24549054, PMID 7772607, PMID 14702039, PMID 17974005

Pathway: De Novo Triacylglycerol Biosynthesis TG(22:0/i-15:0/a-15:0) (SMP0036579, PW037481)